One subsystem of EMBL GEMs Providencia stuartii MRSN 2154, a genome-scale metabolic model of Providencia stuartii MRSN 2154: 27 reactions and 26 genes.
The model file names no subsystems; reactions are grouped by the subsystem or pathway that their identifiers have in BiGG, VMH, KEGG or MetaCyc, so a group may be only a fragment of its pathway.

- N2-Acetyl-L-ornithine + H2O → Acetate + Ornithine in the cytosol. Acetylornithine deacetylase (EC 3.5.1.16), encoded by argE [WP_014657261_1].
- Carbamoyl phosphate + Ornithine ⇌ L-Citrulline + H+ + Phosphate in the cytosol. Ornithine carbamoyltransferase (EC 2.1.3.3), encoded by argF [WP_014657351_1].
- L-Aspartate + ATP + L-Citrulline → AMP + N(omega)-(L-Arginino)succinate + H+ + Diphosphate in the cytosol. Argininosuccinate synthase (EC 6.3.4.5), encoded by VQ573_RS19635 [WP_004924564_1] or argH [WP_014657263_1].
- N(omega)-(L-Arginino)succinate ⇌ L-Arginine + Fumarate in the cytosol. Argininosuccinate lyase (EC 4.3.2.1), encoded by argH [WP_014657263_1].
- L-Arginine + H+ → Agmatine + CO2 in the cytosol. Arginine decarboxylase (EC 4.1.1.19), encoded by speA [WP_004921992_1] or adiA [WP_004923888_1].
- Agmatine + H2O → Putrescine + Urea in the cytosol. Agmatinase (EC 3.5.3.11), encoded by speB [WP_004921989_1].
- 2-Oxoglutarate + Putrescine → 4-Aminobutanal + L-Glutamate in the cytosol. Putrescine Transaminase (EC 2.6.1.82), no gene assigned.
- 4-Aminobutanal + H2O + NAD+ → 4-Aminobutanoate + 2 H+ + NADH in the cytosol. Aminobutyraldehyde dehydrogenase (EC 1.2.1.3), encoded by WP_014658162.1.
- Acetyl-CoA + L-Glutamate → N-Acetyl-L-glutamate + CoA + H+ in the cytosol. N-acetylglutamate synthase (EC 2.3.1.1), encoded by argA [WP_014657668_1].
- N-Acetyl-L-glutamate + ATP → N-Acetyl-L-glutamyl 5-phosphate + ADP in the cytosol. Acetylglutamate kinase (EC 2.7.2.8), encoded by argB [WP_004924569_1].
- N-Acetyl-L-glutamate 5-semialdehyde + NADP+ + Phosphate ⇌ N-Acetyl-L-glutamyl 5-phosphate + H+ + NADPH in the cytosol. N-acetyl-g-glutamyl-phosphate reductase (EC 1.2.1.38), encoded by argC [WP_014657262_1].
- N2-Acetyl-L-ornithine + 2-Oxoglutarate ⇌ N-Acetyl-L-glutamate 5-semialdehyde + L-Glutamate in the cytosol. Acetylornithine transaminase (EC 2.6.1.11), encoded by argD [WP_014656967_1].
- N-Acetyl-L-glutamate 5-semialdehyde + H2O → Acetate + L-Glutamate 5-semialdehyde in the cytosol. N-acetylornithine deacetylase, encoded by argE [WP_014657261_1].
- L-Glutamate 5-semialdehyde → 1-Pyrroline-5-carboxylate + H+ + H2O in the cytosol. L-glutamate 5-semialdehyde dehydratase (spontaneous), spontaneous (no gene).
- 1-Pyrroline-5-carboxylate + 2 H2O + NAD+ → L-Glutamate + H+ + NADH in the cytosol. 1-pyrroline-5-carboxylate dehydrogenase (EC 1.5.1.12), encoded by WP_014658022.1.
- ATP + L-Glutamate → ADP + L-Glutamate 5-phosphate in the cytosol. Glutamate 5-kinase (EC 2.7.2.11), encoded by proB [WP_014656662_1].
- L-Glutamate 5-phosphate + H+ + NADPH → L-Glutamate 5-semialdehyde + NADP+ + Phosphate in the cytosol. Glutamate-5-semialdehyde dehydrogenase (EC 1.2.1.41), encoded by proA [WP_004923180_1].
- 1-Pyrroline-5-carboxylate + 2 H+ + NADPH → NADP+ + L-Proline in the cytosol. Pyrroline-5-carboxylate reductase (EC 1.5.1.2), encoded by proC [WP_014656680_1].
- FAD + L-Proline → 1-Pyrroline-5-carboxylate + FADH2 + H+ in the cytosol. Proline dehydrogenase (EC 1.5.99.8), encoded by WP_014658022.1.
- H+ + Ornithine → CO2 + Putrescine in the cytosol. Ornithine Decarboxylase (EC 4.1.1.17), encoded by VQ573_RS02470 [WP_014656883_1].
- H2O + L-Prolinylglycine → Glycine + L-Proline in the cytosol. Aminopeptidase (pro-gly), encoded by pepA [WP_004915960_1] or pepD [WP_004923192_1] or pepB [WP_014656321_1] or pepN [WP_014657939_1].
- L-Arginine + H+ → Agmatine + CO2 in the periplasm. Arginine decarboxylase (EC 4.1.1.19), encoded by speA [WP_004921992_1].
- 2 ATP + L-Glutamine + H2O + Bicarbonate → 2 ADP + Carbamoyl phosphate + L-Glutamate + 2 H+ + Phosphate in the cytosol. Carbamoyl-phosphate synthase (glutamine-hydrolysing) (EC 6.3.5.5), encoded by carB [WP_014656797_1] or WP_071821165.1 or (carB [WP_014656797_1] and WP_071821165.1).
- H2O + NAD+ + Succinic semialdehyde → 2 H+ + NADH + Succinate in the cytosol. Succinate-semialdehyde dehydrogenase (NAD) (EC 1.2.1.24), encoded by ltnD [WP_004924688_1] or WP_080574240.1.
- H2O + NADP+ + Succinic semialdehyde → 2 H+ + NADPH + Succinate in the cytosol. Succinate-semialdehyde dehydrogenase (NADP) (EC 1.2.1.79), encoded by WP_080574240.1.
- Glutathionylspermidine + H2O → Reduced glutathione + Spermidine in the cytosol. Glutathionylspermidine amidase (EC 3.5.1.-, 3.5.1.78), encoded by VQ573_RS16465 [WP_004925143_1].
- ATP + Reduced glutathione + Spermidine → ADP + Glutathionylspermidine + H+ + Phosphate in the cytosol. Glutathionylspermidine synthetase (EC 6.3.1.8, 6.3.1.9), encoded by VQ573_RS16465 [WP_004925143_1].

Subsystem: Arginine and proline metabolism